A KEGG organism pathway
Organism: Anopheles moucheti (Eukaryotes > Animals > Insects > Diptera)
Derived from the reference map by orthology, which does not show that the pathway is active here.
Only part of this genome's gene assignments is listed here. (part 3 of 9)

## Reaction sequence 23
(5) Methyl farnesoate <=> Juvenile hormone III. Methyl farnesoate + [Reduced NADPH---hemoprotein reductase] + Oxygen <=> Juvenile hormone III + [Oxidized NADPH---hemoprotein reductase] + H2O (R08148, EC 1.14.14.127). Catalysed by methyl farnesoate epoxidase / farnesoate epoxidase: 128302416.
(6) From the product of step 3: Farnesoic acid <=> Juvenile hormone III acid. Farnesoic acid + [Reduced NADPH---hemoprotein reductase] + Oxygen <=> Juvenile hormone III acid + [Oxidized NADPH---hemoprotein reductase] + H2O (R10925, EC 1.14.14.128). Catalysed by methyl farnesoate epoxidase / farnesoate epoxidase: 128302416.
(7) Juvenile hormone III acid <=> Juvenile hormone III. Juvenile hormone III acid + S-Adenosyl-L-methionine <=> Juvenile hormone III + S-Adenosyl-L-homocysteine (R08151, EC 2.1.1.325). Catalysed by juvenile hormone-III synthase: jhamt.

## Reaction sequence 24
(1) IMP <=> Xanthosine 5'-phosphate. IMP + NAD+ + H2O <=> Xanthosine 5'-phosphate + NADH + H+ (R01130, EC 1.1.1.205). Catalysed by IMP dehydrogenase: ras (128304466).
(2) Xanthosine 5'-phosphate <=> GMP. ATP + Xanthosine 5'-phosphate + Ammonia <=> AMP + Diphosphate + GMP (R01230, EC 6.3.5.2). Catalysed by GMP synthase (glutamine-hydrolysing): bur (128305784). Alternatively: ATP + Xanthosine 5'-phosphate + L-Glutamine + H2O <=> AMP + Diphosphate + GMP + L-Glutamate (R01231, EC 6.3.5.2). Catalysed by GMP synthase (glutamine-hydrolysing): bur.
(3) GMP <=> GDP. ATP + GMP <=> ADP + GDP (R00332, EC 2.7.4.8). Catalysed by guanylate kinase: 128298781.
(4) GDP <=> GTP. ATP + GDP <=> ADP + GTP (R00330, EC 2.7.4.6). Catalysed by nucleoside-diphosphate kinase: awd, nmdyn-D7, nmdyn-D6.

## Reaction sequence 25
(1) UMP <=> UDP. ATP + UMP <=> ADP + UDP (R00158, EC 2.7.4.14). Catalysed by UMP-CMP kinase: Dak1 (128309768).
(2) UDP <=> UTP. ATP + UDP <=> ADP + UTP (R00156, EC 2.7.4.6). Catalysed by nucleoside-diphosphate kinase: awd, nmdyn-D7, nmdyn-D6.
(3) UTP <=> CTP. ATP + UTP + Ammonia <=> ADP + Orthophosphate + CTP (R00571, EC 6.3.4.2). Catalysed by CTP synthase: Ctps (128300210). Alternatively: ATP + UTP + L-Glutamine + H2O <=> ADP + Orthophosphate + CTP + L-Glutamate (R00573, EC 6.3.4.2). Catalysed by CTP synthase: Ctps.
(4) CTP <=> CDP. ATP + CDP <=> ADP + CTP (R00570, EC 2.7.4.6). Catalysed by nucleoside-diphosphate kinase: awd, nmdyn-D7, nmdyn-D6.

## Reaction sequence 26
(1) Tetrahydrofolate <=> 5,10-Methylenetetrahydrofolate. 5,10-Methylenetetrahydrofolate + Glycine + H2O <=> Tetrahydrofolate + L-Serine (R00945, EC 2.1.2.1). Catalysed by glycine hydroxymethyltransferase: Shmt (128306646).
(2) 5,10-Methylenetetrahydrofolate <=> 5,10-Methenyltetrahydrofolate. 5,10-Methylenetetrahydrofolate + NADP+ <=> 5,10-Methenyltetrahydrofolate + NADPH (R01220, EC 1.5.1.5). Catalysed by methylenetetrahydrofolate dehydrogenase (NADP+) / methenyltetrahydrofolate cyclohydrolase / formyltetrahydrofolate synthetase: pug (128296847). Alternatively: 5,10-Methylenetetrahydrofolate + NAD+ <=> 5,10-Methenyltetrahydrofolate + NADH (R01218, EC 1.5.1.15). Catalysed by methylenetetrahydrofolate dehydrogenase(NAD+) / 5,10-methenyltetrahydrofolate cyclohydrolase: Nmdmc (128300880).
(3) 5,10-Methenyltetrahydrofolate <=> 10-Formyltetrahydrofolate. 5,10-Methenyltetrahydrofolate + H2O <=> 10-Formyltetrahydrofolate + H+ (R01655, EC 3.5.4.9). Catalysed by methylenetetrahydrofolate dehydrogenase (NADP+) / methenyltetrahydrofolate cyclohydrolase / formyltetrahydrofolate synthetase: pug; methylenetetrahydrofolate dehydrogenase(NAD+) / 5,10-methenyltetrahydrofolate cyclohydrolase: Nmdmc.
(4) 10-Formyltetrahydrofolate <=> Tetrahydrofolate. Tetrahydrofolate + Formate + ATP <=> ADP + Orthophosphate + 10-Formyltetrahydrofolate (R00943, EC 6.3.4.3). Catalysed by methylenetetrahydrofolate dehydrogenase (NADP+) / methenyltetrahydrofolate cyclohydrolase / formyltetrahydrofolate synthetase: pug.

## Reaction sequence 27
(1) L-Tyrosine <=> 3-(4-Hydroxyphenyl)pyruvate. L-Tyrosine + 2-Oxoglutarate <=> 3-(4-Hydroxyphenyl)pyruvate + L-Glutamate (R00734, EC 2.6.1.1, 2.6.1.5). Catalysed by tyrosine aminotransferase: Tat (128307013); aspartate aminotransferase, cytoplasmic: Got1 (128307298); aspartate aminotransferase, mitochondrial: Got2 (128300984).
(2) 3-(4-Hydroxyphenyl)pyruvate <=> Homogentisate. 3-(4-Hydroxyphenyl)pyruvate + Oxygen <=> Homogentisate + CO2 (R02521, EC 1.13.11.27). Catalysed by 4-hydroxyphenylpyruvate dioxygenase: 128300412.
(3) Homogentisate <=> 4-Maleylacetoacetate. Homogentisate + Oxygen <=> 4-Maleylacetoacetate (R02519, EC 1.13.11.5). Catalysed by homogentisate 1,2-dioxygenase: hgo (128303887).
(4) 4-Maleylacetoacetate <=> 4-Fumarylacetoacetate (R03181, EC 5.2.1.2). Catalysed by maleylacetoacetate isomerase: 128299078.
(5) 4-Fumarylacetoacetate <=> Acetoacetate + Fumarate. Acetoacetate + Fumarate <=> 4-Fumarylacetoacetate + H2O (R01364, EC 3.7.1.2). Catalysed by fumarylacetoacetase: Faa (128300228).

## Reaction sequence 28
(1) Pantothenate <=> D-4'-Phosphopantothenate. ATP + Pantothenate <=> ADP + D-4'-Phosphopantothenate (R03018, EC 2.7.1.33). Catalysed by type II pantothenate kinase: 128302238, fbl (128310866).
(2) D-4'-Phosphopantothenate <=> (R)-4'-Phosphopantothenoyl-L-cysteine. ATP + D-4'-Phosphopantothenate + L-Cysteine <=> AMP + Diphosphate + (R)-4'-Phosphopantothenoyl-L-cysteine (R04230, EC 6.3.2.51). Catalysed by phosphopantothenate---cysteine ligase (ATP): Ppcs (128297126).
(3) (R)-4'-Phosphopantothenoyl-L-cysteine <=> Pantetheine 4'-phosphate. (R)-4'-Phosphopantothenoyl-L-cysteine <=> Pantetheine 4'-phosphate + CO2 (R03269, EC 4.1.1.36). Catalysed by phosphopantothenoylcysteine decarboxylase: Ppcdc (128310863).
(4) Pantetheine 4'-phosphate <=> Dephospho-CoA. ATP + Pantetheine 4'-phosphate <=> Diphosphate + Dephospho-CoA (R03035, EC 2.7.7.3). Catalysed by phosphopantetheine adenylyltransferase / dephospho-CoA kinase: Ppat-Dpck (128302363).
(5) Dephospho-CoA <=> CoA. ATP + Dephospho-CoA <=> ADP + CoA (R00130, EC 2.7.1.24). Catalysed by phosphopantetheine adenylyltransferase / dephospho-CoA kinase: Ppat-Dpck.

## Reaction sequence 29
(1) Palmitoyl-CoA <=> 3-Dehydrosphinganine. Palmitoyl-CoA + L-Serine <=> 3-Dehydrosphinganine + CoA + CO2 (R01281, EC 2.3.1.50). Catalysed by serine palmitoyltransferase: lace (128302111), Spt-I (128308258).
(2) 3-Dehydrosphinganine <=> Sphinganine. Sphinganine + NADP+ <=> 3-Dehydrosphinganine + NADPH + H+ (R02978, EC 1.1.1.102). Catalysed by 3-dehydrosphinganine reductase: Kdsr (128310127).
(3) Sphinganine <=> Dihydroceramide. Acyl-CoA + Sphinganine <=> CoA + Dihydroceramide (R06517, EC 2.3.1.291). Catalysed by sphingoid base N-palmitoyltransferase: 128297476.
(4) Dihydroceramide <=> N-Acylsphingosine. Dihydroceramide + 2 Ferrocytochrome b5 + Oxygen + 2 H+ <=> N-Acylsphingosine + 2 Ferricytochrome b5 + 2 H2O (R06519, EC 1.14.19.17). Catalysed by sphingolipid 4-desaturase/C4-monooxygenase: ifc (128308441), 128309706.
(5) N-Acylsphingosine <=> Sphingosine. N-Acylsphingosine + H2O <=> Fatty acid + Sphingosine (R01494, EC 3.5.1.23). Catalysed by alkaline ceramidase: bwa (128301027); neutral ceramidase: 128298040, CDase (128306535).

## Reaction sequence 30
(1) GTP <=> (8S)-3',8-Cyclo-7,8-dihydroguanosine 5'-triphosphate. GTP + S-Adenosyl-L-methionine + Reduced acceptor <=> (8S)-3',8-Cyclo-7,8-dihydroguanosine 5'-triphosphate + 5'-Deoxyadenosine + L-Methionine + Acceptor (R09394, EC 4.1.99.22). Catalysed by GTP 3',8-cyclase / cyclic pyranopterin monophosphate synthase: Mocs1 (128302225).
(2) (8S)-3',8-Cyclo-7,8-dihydroguanosine 5'-triphosphate <=> Precursor Z. (8S)-3',8-Cyclo-7,8-dihydroguanosine 5'-triphosphate + H2O <=> Precursor Z + Diphosphate (R11372, EC 4.6.1.17). Catalysed by GTP 3',8-cyclase / cyclic pyranopterin monophosphate synthase: Mocs1.
(3) Precursor Z <=> Molybdopterin. Precursor Z + 2 Thiocarboxy-[sulfur-carrier protein] <=> Molybdopterin + 2 Sulfur-carrier protein (R09395, EC 2.8.1.12). Catalysed by molybdopterin synthase catalytic subunit: Mocs2B (128297508).
(4) Molybdopterin <=> Adenylated molybdopterin. ATP + Molybdopterin <=> Diphosphate + Adenylated molybdopterin (R09726, EC 2.7.7.75). Catalysed by gephyrin: cin (128299195).
(5) Adenylated molybdopterin <=> Molybdoenzyme molybdenum cofactor. Adenylated molybdopterin + Molybdate <=> Molybdoenzyme molybdenum cofactor + AMP + H2O (R09735, EC 2.10.1.1). Catalysed by gephyrin: cin.

## Reaction sequence 31
(1) GMP <=> Guanosine. GMP + H2O <=> Guanosine + Orthophosphate (R01227, EC 3.1.3.5). Catalysed by 5'-nucleotidase: 128300416, Nt5b; 5'-nucleotidase: 128305990.
(2) Guanosine <=> Guanine. Guanosine + Orthophosphate <=> Guanine + alpha-D-Ribose 1-phosphate (R02147, EC 2.4.2.1). Catalysed by purine-nucleoside phosphorylase: 128301447, 128304914.
(3) Guanine <=> Xanthine. Guanine + H2O <=> Xanthine + Ammonia (R01676, EC 3.5.4.3). Catalysed by guanine deaminase: DhpD (128303969).
(4) Xanthine <=> Urate. Reaction R02103 (128300925, 128301016, ry, 128302558, 128303605, 128303905, 128304356, 128304392, 128305484), as in step 7 of reaction sequence 11. Alternatively: Reaction R02107 (128300925, 128301016, ry, 128302558, 128303605, 128303905, 128304356, 128304392, 128305484), as in step 7 of reaction sequence 11.

## Reaction sequence 32
(1) IMP <=> N6-(1,2-Dicarboxyethyl)-AMP. GTP + IMP + L-Aspartate <=> GDP + Orthophosphate + N6-(1,2-Dicarboxyethyl)-AMP (R01135, EC 6.3.4.4). Catalysed by adenylosuccinate synthase: Adss (128299868).
(2) N6-(1,2-Dicarboxyethyl)-AMP <=> AMP. N6-(1,2-Dicarboxyethyl)-AMP <=> Fumarate + AMP (R01083, EC 4.3.2.2). Catalysed by adenylosuccinate lyase: Adsl.
(3) AMP => ADP. ATP + AMP <=> 2 ADP (R00127, EC 2.7.4.3). Catalysed by adenylate kinase: Ak1 (128301583), Ak2 (128302006); adenylate kinase: Ak6 (128303937). Alternatively: Nucleoside triphosphate + AMP <=> NDP + ADP (R00333, EC 2.7.4.10). Catalysed by nucleoside-triphosphate--adenylate kinase: Ak3 (128305368).
(4) ADP <=> ATP. ATP + NDP <=> ADP + Nucleoside triphosphate (R00331, EC 2.7.4.6). Catalysed by nucleoside-diphosphate kinase: awd, nmdyn-D7, nmdyn-D6.

## Reaction sequence 33
(1) 1-Phosphatidyl-D-myo-inositol <=> 1-Phosphatidyl-1D-myo-inositol 4-phosphate. ATP + 1-Phosphatidyl-D-myo-inositol <=> ADP + 1-Phosphatidyl-1D-myo-inositol 4-phosphate (R03361, EC 2.7.1.67). Catalysed by phosphatidylinositol 4-kinase A: Pi4KIIIalpha (128301562); phosphatidylinositol 4-kinase type 2: Pi4KIIalpha (128309884); phosphatidylinositol 4-kinase B: fwd (128300555).
(2) 1-Phosphatidyl-1D-myo-inositol 4-phosphate <=> 1-Phosphatidyl-D-myo-inositol 4,5-bisphosphate. ATP + 1-Phosphatidyl-1D-myo-inositol 4-phosphate <=> ADP + 1-Phosphatidyl-D-myo-inositol 4,5-bisphosphate (R03469, EC 2.7.1.68). Catalysed by 1-phosphatidylinositol-4-phosphate 5-kinase: PIP5K59B (128305166).
(3) 1-Phosphatidyl-D-myo-inositol 4,5-bisphosphate <=> D-myo-Inositol 1,4,5-trisphosphate. 1-Phosphatidyl-D-myo-inositol 4,5-bisphosphate + H2O <=> D-myo-Inositol 1,4,5-trisphosphate + 1,2-Diacyl-sn-glycerol (R03435, EC 3.1.4.11). Catalysed by phosphatidylinositol phospholipase C, gamma-1: sl (128303280); phosphatidylinositol phospholipase C, beta: Plc21C (128305570), norpA (128309931); phosphatidylinositol phospholipase C, epsilon: 128299755.
(4) D-myo-Inositol 1,4,5-trisphosphate <=> 1D-myo-Inositol 1,3,4,5-tetrakisphosphate. ATP + D-myo-Inositol 1,4,5-trisphosphate <=> ADP + 1D-myo-Inositol 1,3,4,5-tetrakisphosphate (R03433, EC 2.7.1.127). Catalysed by 1D-myo-inositol-triphosphate 3-kinase: IP3K1 (128301905), 128309917.

## Reaction sequence 34
(1) [Protein]-L-serine <=> (Xyl)1 (Ser)1. UDP-D-xylose + [Protein]-L-serine <=> UDP + G00154 (R05925, EC 2.4.2.26). Catalysed by protein xylosyltransferase: oxt (128300403), 128303073.
(2) (Xyl)1 (Ser)1 <=> (Gal)1 (Xyl)1 (Ser)1. UDP-D-galactose + G00154 <=> UDP + G00155 (R05926, EC 2.4.1.133). Catalysed by xylosylprotein 4-beta-galactosyltransferase: beta4GalT7 (128302593).
(3) (Gal)1 (Xyl)1 (Ser)1 <=> (Gal)2 (Xyl)1 (Ser)1. UDP-D-galactose + G00155 <=> UDP + G00156 (R05927, EC 2.4.1.134). Catalysed by galactosylxylosylprotein 3-beta-galactosyltransferase: beta3GalTII (128301174).
(4) (Gal)2 (Xyl)1 (Ser)1 <=> (Gal)2 (GlcA)1 (Xyl)1 (Ser)1. UDP-D-glucuronate + G00156 <=> UDP + G00157 (R05928, EC 2.4.1.135). Catalysed by galactosylgalactosylxylosylprotein 3-beta-glucuronosyltransferase 3: GlcAT-I (128299200).

## Reaction sequence 35
(1) Glycine + Lipoylprotein <=> [Protein]-S8-aminomethyldihydrolipoyllysine + CO2 (R03425, EC 1.4.4.2). Catalysed by glycine cleavage system P protein (glycine dehydrogenase): 128298989.
(2) [Protein]-S8-aminomethyldihydrolipoyllysine + Tetrahydrofolate <=> Dihydrolipoylprotein + 5,10-Methylenetetrahydrofolate + Ammonia (R04125, EC 2.1.2.10). Catalysed by glycine cleavage system T protein (aminomethyltransferase): 128298355.
(3) Dihydrolipoylprotein <=> Lipoylprotein. Dihydrolipoylprotein + NAD+ <=> Lipoylprotein + NADH + H+ (R03815, EC 1.8.1.4). Catalysed by dihydrolipoyl dehydrogenase: 128299495.
(4) From the substrate of step 2: Glycine + Tetrahydrofolate <=> Ammonia + 5,10-Methylenetetrahydrofolate. Glycine + Tetrahydrofolate + NAD+ <=> 5,10-Methylenetetrahydrofolate + Ammonia + CO2 + NADH + H+ (R01221, EC 1.4.1.27). Catalysed by glycine cleavage system P protein (glycine dehydrogenase): 128298989; dihydrolipoyl dehydrogenase: 128299495; glycine cleavage system T protein (aminomethyltransferase): 128298355; glycine cleavage system H protein: ppl (128300836).

## Reaction sequence 36
(1) D-Galactose <=> alpha-D-Galactose (R10619, EC 5.1.3.3). Catalysed by aldose 1-epimerase: 128303446, 128305272.
(2) alpha-D-Galactose <=> alpha-D-Galactose 1-phosphate. ATP + alpha-D-Galactose <=> ADP + alpha-D-Galactose 1-phosphate (R01092, EC 2.7.1.6). Catalysed by galactokinase: 128304781.
(3) alpha-D-Galactose 1-phosphate + UDP-glucose <=> UDP-alpha-D-galactose + D-Glucose 1-phosphate. UDP-glucose + alpha-D-Galactose 1-phosphate <=> D-Glucose 1-phosphate + UDP-alpha-D-galactose (R00955, EC 2.7.7.12). Catalysed by UDPglucose--hexose-1-phosphate uridylyltransferase: Galt (128309900).
(4) UDP-alpha-D-galactose <=> UDP-glucose. UDP-glucose <=> UDP-alpha-D-galactose (R00291, EC 5.1.3.2). Catalysed by UDP-glucose 4-epimerase: 128302484, Gale (128310493).

## Reaction sequence 37 (genes listed for only part of it)
(1) Dermatan sulfate <=> (GalNAc)2 (GlcA)1 (LIdoA)1 (S)3. Reaction R07820.
(2) (GalNAc)2 (GlcA)1 (LIdoA)1 (S)3 <=> (GalNAc)2 (GlcA)1 (LIdoA)1 (S)2. G13041 + H2O <=> G13042 + Sulfate (R07821, EC 3.1.6.13). Catalysed by iduronate 2-sulfatase: Ids (128305720).
(3) (GalNAc)2 (GlcA)1 (LIdoA)1 (S)2 <=> (GalNAc)2 (GlcA)1 (S)2. G13042 + H2O <=> G12336 + L-Iduronic acid (R07822, EC 3.2.1.76). Catalysed by L-iduronidase: 128310169.
(4) (GalNAc)2 (GlcA)1 (S)2 <=> (GalNAc)2 (GlcA)1 (S)1. G12336 + H2O <=> G13043 + Sulfate (R07823, EC 3.1.6.12). Catalysed by arylsulfatase B: 128302377, 128306779, 128310060.
(5) (GalNAc)2 (GlcA)1 (S)1 <=> DWA-2. G13043 + H2O <=> DWA-2 + N-Acetylgalactosamine (R07824, EC 3.2.1.35). Catalysed by hyaluronoglucosaminidase: 128309879.

## Reaction sequence 38
(1) Acetyl-CoA <=> Malonyl-CoA. ATP + Acetyl-CoA + HCO3- <=> ADP + Orthophosphate + Malonyl-CoA (R00742, EC 6.4.1.2). Catalysed by acetyl-CoA carboxylase / biotin carboxylase 1: ACC (128305940).
(2) Malonyl-CoA <=> Malonyl-[acyl-carrier protein]. Malonyl-CoA + Acyl-carrier protein <=> CoA + Malonyl-[acyl-carrier protein] (R01626, EC 2.3.1.39, 2.3.1.85). Catalysed by [acyl-carrier-protein] S-malonyltransferase: beg (128301528); fatty acid synthase, animal type: 128303286, 128303352, FASN1.
(3) From the substrate of step 1: Acetyl-CoA <=> Acetyl-[acyl-carrier protein]. Acetyl-CoA + Acyl-carrier protein <=> CoA + Acetyl-[acyl-carrier protein] (R01624, EC 2.3.1.85). Catalysed by fatty acid synthase, animal type: 128303286, 128303352, FASN1.
(4) Acetyl-[acyl-carrier protein] + Malonyl-[acyl-carrier protein] <=> Acetoacetyl-[acp]. Reaction R04355 (128303286, 128303352, FASN1, 128298974), as in step 1 of reaction sequence 1.

## Reaction sequence 39
(1) sn-Glycerol 3-phosphate <=> 1-Acyl-sn-glycerol 3-phosphate. sn-Glycerol 3-phosphate + Acyl-CoA <=> 1-Acyl-sn-glycerol 3-phosphate + CoA (R00851, EC 2.3.1.15). Catalysed by glycerol-3-phosphate O-acyltransferase 1/2: mino (128299815); glycerol-3-phosphate O-acyltransferase 3/4: Gpat4 (128299290).
(2) 1-Acyl-sn-glycerol 3-phosphate <=> Phosphatidate. Phosphatidate + CoA <=> 1-Acyl-sn-glycerol 3-phosphate + Acyl-CoA (R02241, EC 2.3.1.51). Catalysed by lysophosphatidate acyltransferase: Agpat1 (128298470), 128300200, 128304700; lysophosphatidic acid acyltransferase / lysophosphatidylinositol acyltransferase: 128305956.
(3) Phosphatidate <=> 1,2-Diacyl-sn-glycerol. Phosphatidate + H2O <=> 1,2-Diacyl-sn-glycerol + Orthophosphate (R02239, EC 3.1.3.4). Catalysed by phospholipid phosphatase: 128305532, 128305713; phosphatidate phosphatase LPIN: Lpin (128300203).
(4) 1,2-Diacyl-sn-glycerol <=> Triacylglycerol. Triacylglycerol + CoA <=> 1,2-Diacyl-sn-glycerol + Acyl-CoA (R02251, EC 2.3.1.20). Catalysed by diacylglycerol O-acyltransferase 1: mdy (128302055).

## Reaction sequence 40
(1) D-Fructose 6-phosphate <=> D-Glucosamine 6-phosphate. L-Glutamine + D-Fructose 6-phosphate <=> L-Glutamate + D-Glucosamine 6-phosphate (R00768, EC 2.6.1.16). Catalysed by glutamine---fructose-6-phosphate transaminase (isomerizing): 128299149.
(2) D-Glucosamine 6-phosphate <=> N-Acetyl-D-glucosamine 6-phosphate. Acetyl-CoA + D-Glucosamine 6-phosphate <=> CoA + N-Acetyl-D-glucosamine 6-phosphate (R02058, EC 2.3.1.4). Catalysed by glucosamine-phosphate N-acetyltransferase: Gnpnat (128306679).
(3) N-Acetyl-D-glucosamine 6-phosphate <=> N-Acetyl-alpha-D-glucosamine 1-phosphate (R08193, EC 5.4.2.3). Catalysed by phosphoacetylglucosamine mutase: nst (128300494).
(4) N-Acetyl-alpha-D-glucosamine 1-phosphate <=> UDP-N-acetyl-alpha-D-glucosamine. UTP + N-Acetyl-alpha-D-glucosamine 1-phosphate <=> Diphosphate + UDP-N-acetyl-alpha-D-glucosamine (R00416, EC 2.7.7.23). Catalysed by UDP-N-acetylglucosamine/UDP-N-acetylgalactosamine diphosphorylase: mmy (128300716).

## Reaction sequence 41
(1) L-Ornithine <=> L-Glutamate 5-semialdehyde. L-Ornithine + 2-Oxoglutarate <=> L-Glutamate 5-semialdehyde + L-Glutamate (R00667, EC 2.6.1.13). Catalysed by ornithine--oxo-acid transaminase: Oat (128300884).
(2) L-Glutamate 5-semialdehyde <=> (S)-1-Pyrroline-5-carboxylate. L-Glutamate 5-semialdehyde <=> (S)-1-Pyrroline-5-carboxylate + H2O (R03314). Non-enzymatic.
(3) (S)-1-Pyrroline-5-carboxylate <=> L-Proline. L-Proline + NAD+ <=> (S)-1-Pyrroline-5-carboxylate + NADH + H+ (R01248, EC 1.5.1.2). Catalysed by pyrroline-5-carboxylate reductase: P5cr (128297378), P5cr-2 (128300729). Alternatively: L-Proline + NADP+ <=> (S)-1-Pyrroline-5-carboxylate + NADPH + H+ (R01251, EC 1.5.1.2). Catalysed by pyrroline-5-carboxylate reductase: P5cr, P5cr-2.
(4) L-Proline <=> (S)-1-Pyrroline-5-carboxylate. L-Proline + Quinone <=> (S)-1-Pyrroline-5-carboxylate + Hydroquinone (R01253, EC 1.5.5.2). Catalysed by proline dehydrogenase: slgA (128299373).

## Reaction sequence 42
(1) 3-Phospho-D-glycerate <=> 3-Phosphonooxypyruvate. 3-Phospho-D-glycerate + NAD+ <=> 3-Phosphonooxypyruvate + NADH + H+ (R01513, EC 1.1.1.95). Catalysed by D-3-phosphoglycerate dehydrogenase / 2-oxoglutarate reductase: 128305410.
(2) 3-Phosphonooxypyruvate <=> O-Phospho-L-serine. O-Phospho-L-serine + 2-Oxoglutarate <=> 3-Phosphonooxypyruvate + L-Glutamate (R04173, EC 2.6.1.52). Catalysed by phosphoserine aminotransferase: 128310395.
(3) O-Phospho-L-serine <=> L-Serine. O-Phospho-L-serine + H2O <=> L-Serine + Orthophosphate (R00582, EC 3.1.3.3). Catalysed by phosphoserine phosphatase: aay (128303964).

## Reaction sequence 43
(1) L-Glutamate <=> 4-Aminobutanoate. L-Glutamate <=> 4-Aminobutanoate + CO2 (R00261, EC 4.1.1.15). Catalysed by glutamate decarboxylase: Gad1 (128300227).
(2) 4-Aminobutanoate <=> Succinate semialdehyde. 4-Aminobutanoate + 2-Oxoglutarate <=> Succinate semialdehyde + L-Glutamate (R01648, EC 2.6.1.19). Catalysed by 4-aminobutyrate aminotransferase / (S)-3-amino-2-methylpropionate transaminase: Gabat (128301313).
(3) Succinate semialdehyde <=> Succinate. Succinate semialdehyde + NAD+ + H2O <=> Succinate + NADH + H+ (R00713, EC 1.2.1.24). Catalysed by succinate-semialdehyde dehydrogenase: Ssadh (128299706).

## Reaction sequence 44
(1) Dimethylallyl diphosphate + Isopentenyl diphosphate <=> Geranyl diphosphate. Dimethylallyl diphosphate + Isopentenyl diphosphate <=> Diphosphate + Geranyl diphosphate (R01658, EC 2.5.1.1). Catalysed by farnesyl diphosphate synthase: Fpps (128305824); geranylgeranyl diphosphate synthase, type III: qm (128301077).
(2) Geranyl diphosphate + Isopentenyl diphosphate <=> trans,trans-Farnesyl diphosphate. Geranyl diphosphate + Isopentenyl diphosphate <=> Diphosphate + trans,trans-Farnesyl diphosphate (R02003, EC 2.5.1.10). Catalysed by farnesyl diphosphate synthase: Fpps; geranylgeranyl diphosphate synthase, type III: qm.
(3) trans,trans-Farnesyl diphosphate + Isopentenyl diphosphate <=> Geranylgeranyl diphosphate. trans,trans-Farnesyl diphosphate + Isopentenyl diphosphate <=> Diphosphate + Geranylgeranyl diphosphate (R02061, EC 2.5.1.29). Catalysed by geranylgeranyl diphosphate synthase, type III: qm.

## Reaction sequence 45 (genes listed for only part of it)
(1) L-Methionine <=> S-Adenosyl-L-methionine. Orthophosphate + Diphosphate + S-Adenosyl-L-methionine <=> ATP + L-Methionine + H2O (R00177, EC 2.5.1.6). Catalysed by S-adenosylmethionine synthetase: Sam-S (128305808).
(2) S-Adenosyl-L-methionine <=> S-Adenosyl-L-homocysteine. Reaction R04858.
(3) S-Adenosyl-L-homocysteine <=> L-Homocysteine. S-Adenosyl-L-homocysteine + H2O <=> Adenosine + L-Homocysteine (R00192, EC 3.13.2.1). Catalysed by adenosylhomocysteinase: Ahcy (128306524), 128307357.
(4) L-Serine + L-Homocysteine <=> L-Cystathionine. L-Serine + L-Homocysteine <=> L-Cystathionine + H2O (R01290, EC 4.2.1.22). Catalysed by cystathionine beta-synthase: 128307031.

## Reaction sequence 46
(1) (Gal)2 (GlcA)1 (Xyl)1 (Ser)1 <=> (Gal)2 (GalNAc)1 (GlcA)1 (Xyl)1 (Ser)1. UDP-N-acetyl-D-galactosamine + G00157 <=> UDP + G00158 (R05929, EC 2.4.1.174). Catalysed by chondroitin sulfate N-acetylgalactosaminyltransferase 1/2: Csgalnact (128302003).
(2) (Gal)2 (GalNAc)1 (GlcA)1 (Xyl)1 (Ser)1 <=> (Gal)2 (GalNAc)1 (GlcA)2 (Xyl)1 (Ser)1. UDP-D-glucuronate + G00158 <=> UDP + G00159 (R05931, EC 2.4.1.226). Catalysed by chondroitin polymerizing factor: Chpf (128306930); chondroitin sulfate synthase: Chsy (128306376).
(3) (Gal)2 (GalNAc)1 (GlcA)2 (Xyl)1 (Ser)1 <=> (Gal)2 (GalNAc)2 (GlcA)2 (Xyl)1 (Ser)1. UDP-N-acetyl-D-galactosamine + G00159 <=> UDP + G00160 (R05932, EC 2.4.1.175). Catalysed by chondroitin polymerizing factor: Chpf; chondroitin sulfate synthase: Chsy.

## Reaction sequence 47
(1) (Gal)2 (GlcA)1 (Xyl)1 (Ser)1 <=> (Gal)2 (GlcA)1 (GlcNAc)1 (Xyl)1 (Ser)1. UDP-N-acetyl-D-glucosamine + G00157 <=> UDP + G00162 (R05930, EC 2.4.1.223). Catalysed by alpha-1,4-N-acetylglucosaminyltransferase EXTL3: botv (128309930).
(2) (Gal)2 (GlcA)1 (GlcNAc)1 (Xyl)1 (Ser)1 <=> (Gal)2 (GlcA)2 (GlcNAc)1 (Xyl)1 (Ser)1. UDP-D-glucuronate + G00162 <=> UDP + G00163 (R05935, EC 2.4.1.225). Catalysed by glucuronyl/N-acetylglucosaminyl transferase EXT1: ttv (128297376); glucuronyl/N-acetylglucosaminyl transferase EXT2: sotv (128306730).
(3) (Gal)2 (GlcA)2 (GlcNAc)1 (Xyl)1 (Ser)1 <=> (Gal)2 (GlcA)2 (GlcNAc)2 (Xyl)1 (Ser)1. UDP-N-acetyl-D-glucosamine + G00163 <=> UDP + G00164 (R05936, EC 2.4.1.224). Catalysed by alpha-1,4-N-acetylglucosaminyltransferase EXTL3: botv.

## Reaction sequence 48
(1) L-Glutamate <=> L-Glutamyl 5-phosphate. ATP + L-Glutamate <=> ADP + L-Glutamyl 5-phosphate (R00239, EC 2.7.2.11). Catalysed by delta-1-pyrroline-5-carboxylate synthetase: P5CS (128297185).
(2) L-Glutamyl 5-phosphate <=> L-Glutamate 5-semialdehyde. L-Glutamate 5-semialdehyde + Orthophosphate + NADP+ <=> L-Glutamyl 5-phosphate + NADPH + H+ (R03313, EC 1.2.1.41). Catalysed by delta-1-pyrroline-5-carboxylate synthetase: P5CS.
(3) L-Glutamate 5-semialdehyde <=> (S)-1-Pyrroline-5-carboxylate. L-Glutamate 5-semialdehyde <=> (S)-1-Pyrroline-5-carboxylate + H2O (R03314). Non-enzymatic.
(4) (S)-1-Pyrroline-5-carboxylate <=> L-Proline. Reaction R01251 (P5cr, P5cr-2), as in step 3 of reaction sequence 41.

## Reaction sequence 49
(1) Triacylglycerol <=> 1,2-Diacyl-sn-glycerol. Triacylglycerol + H2O <=> 1,2-Diacyl-sn-glycerol + Fatty acid (R02250, EC 3.1.1.3). Catalysed by pancreatic triacylglycerol lipase: 128303502; gastric triacylglycerol lipase: 128298152.
(2) 1,2-Diacyl-sn-glycerol <=> 1-Acylglycerol. 1,2-Diacyl-sn-glycerol + H2O <=> 1-Acylglycerol + Fatty acid (R02687, EC 3.1.1.3). Catalysed by pancreatic triacylglycerol lipase: 128303502; gastric triacylglycerol lipase: 128298152.
(3) 1-Acylglycerol <=> Glycerol. 1-Acylglycerol + H2O <=> Glycerol + Fatty acid (R01351, EC 3.1.1.23). Catalysed by abhydrolase domain-containing protein 16A: 128300511.

## Reaction sequence 50
(1) alpha-D-Glucose <=> alpha-D-Glucose 6-phosphate. Reaction R01786 (Hex-A), as in step 1 of reaction sequence 6.
(2) alpha-D-Glucose 6-phosphate <=> D-Glucose 1-phosphate. D-Glucose 1-phosphate <=> alpha-D-Glucose 6-phosphate (R00959, EC 5.4.2.2). Catalysed by phosphoglucomutase: Pgm1 (128301156), Pgm2a (128305001).
(3) D-Glucose 1-phosphate <=> UDP-glucose. UTP + D-Glucose 1-phosphate <=> Diphosphate + UDP-glucose (R00289, EC 2.7.7.9). Catalysed by UTP--glucose-1-phosphate uridylyltransferase: UGP (128310393).

## Reaction sequence 51
(1) Choline <=> Choline phosphate. ATP + Choline <=> ADP + Choline phosphate (R01021, EC 2.7.1.32). Catalysed by choline/ethanolamine kinase: 128300265.
(2) Choline phosphate <=> CDP-choline. CTP + Choline phosphate <=> Diphosphate + CDP-choline (R01890, EC 2.7.7.15). Catalysed by choline-phosphate cytidylyltransferase: 128309881.
(3) CDP-choline <=> Phosphatidylcholine. CDP-choline + 1,2-Diacyl-sn-glycerol <=> CMP + Phosphatidylcholine (R01321, EC 2.7.8.2). Catalysed by choline/ethanolamine phosphotransferase: bbc (128309448).

## Reaction sequence 52
(1) Ethanolamine <=> Ethanolamine phosphate. ATP + Ethanolamine <=> ADP + Ethanolamine phosphate (R01468, EC 2.7.1.82). Catalysed by ethanolamine kinase: eas (128306791); choline/ethanolamine kinase: 128300265.
(2) Ethanolamine phosphate <=> CDP-ethanolamine. CTP + Ethanolamine phosphate <=> Diphosphate + CDP-ethanolamine (R02038, EC 2.7.7.14). Catalysed by ethanolamine-phosphate cytidylyltransferase: Pect (128300651).
(3) CDP-ethanolamine <=> Phosphatidylethanolamine. CDP-ethanolamine + 1,2-Diacyl-sn-glycerol <=> CMP + Phosphatidylethanolamine (R02057, EC 2.7.8.1). Catalysed by ethanolaminephosphotransferase: 128301109, 128302180; choline/ethanolamine phosphotransferase: bbc.

## Reaction sequence 53
(1) Octanoyl-[acp] <=> [Glycine cleavage system H]-N6-octanoyl-L-lysine. Octanoyl-[acp] + Glycine cleavage system H <=> [Glycine cleavage system H]-N6-octanoyl-L-lysine + Acyl-carrier protein (R12428, EC 2.3.1.181). Catalysed by lipoyl(octanoyl) transferase 2: Lipt2 (128307009).
(2) [Glycine cleavage system H]-N6-octanoyl-L-lysine <=> Dihydrolipoylprotein. [Glycine cleavage system H]-N6-octanoyl-L-lysine + [Fe-S] cluster scaffold protein carrying a [4Fe-4S]2+ cluster + 2 S-Adenosyl-L-methionine + 2 Reduced [2Fe-2S] ferredoxin + 8 H+ <=> Dihydrolipoylprotein + [Fe-S] cluster scaffold protein + 2 Hydrogen sulfide + 4 Fe2+ + 2 L-Methionine + 2 5'-Deoxyadenosine + 2 Oxidized [2Fe-2S] ferredoxin (R12424, EC 2.8.1.8). Catalysed by lipoyl synthase: Las (128297227).
(3) Dihydrolipoylprotein <=> Enzyme N6-(dihydrolipoyl)lysine. Dihydrolipoylprotein + Lipoyl-carrier protein E2 <=> Glycine cleavage system H + Enzyme N6-(dihydrolipoyl)lysine (R12432, EC 2.3.1.204). Catalysed by lipoyltransferase 1: Lipt1 (128296913).

## Reaction sequence 54 (genes listed for only part of it)
(1) C22970 <=> C22971. C22970 + H2O <=> C22971 + Hexadecanoic acid (R13398, EC 3.-.-.-). Catalysed by GPI inositol-deacylase: 128309719.
(2) C22971 <=> C22963. C22971 + H2O <=> C22963 + Ethanolamine phosphate (R13399, EC 3.1.-.-). Catalysed by ethanolamine phosphate phosphodiesterase: PGAP5 (128303862).
(3) C22963 <=> C22964. C22963 + H2O <=> C22964 + Unsaturated fatty acid (R13394, EC 3.1.1.-). Catalysed by post-GPI attachment to proteins factor 3: PGAP3 (128303944).
(4) C22964 <=> C22965. Reaction R13396.

## Reaction sequence 55
(1) 2,22,25-Trideoxyecdysone <=> 2,22-Dideoxyecdysone (R08133, EC 1.14.-.-). Catalysed by ecdysteroid 25-hydroxylase: phtm (128299749).
(2) 2,22-Dideoxyecdysone <=> 2-Deoxyecdysone. 2,22-Dideoxyecdysone + Oxygen + 2 Reduced adrenal ferredoxin + 2 H+ <=> 2-Deoxyecdysone + 2 Oxidized adrenal ferredoxin + H2O (R08134, EC 1.14.15.44). Catalysed by 3-dehydro-2,22-dideoxyecdysone 22-hydroxylase: dib (128305863).
(3) 2-Deoxyecdysone <=> Ecdysone (R08135, EC 1.14.-.-). Catalysed by ecdysteroid 2-hydroxylase: sad (128307465).
(4) Ecdysone <=> 20-Hydroxyecdysone. Ecdysone + Reduced acceptor + Oxygen <=> 20-Hydroxyecdysone + Acceptor + H2O (R02374, EC 1.14.99.22). Catalysed by ecdysone 20-monooxygenase: shd (128309666).

## Reaction sequence 56
(1) D-Mannose <=> D-Mannose 6-phosphate. ATP + D-Mannose <=> ADP + D-Mannose 6-phosphate (R01326, EC 2.7.1.1). Catalysed by hexokinase: Hex-A.
(2) D-Mannose 6-phosphate <=> D-Mannose 1-phosphate (R01818, EC 5.4.2.8). Catalysed by phosphomannomutase: Pmm2 (128299152).
(3) D-Mannose 1-phosphate <=> GDP-mannose. GTP + D-Mannose 1-phosphate <=> Diphosphate + GDP-mannose (R00885, EC 2.7.7.13). Catalysed by mannose-1-phosphate guanylyltransferase: Gmppa (128297524), Gmppb (128301510).

## Reaction sequence 57
(1) L-Arginine <=> L-Ornithine. L-Arginine + H2O <=> L-Ornithine + Urea (R00551, EC 3.5.3.1). Catalysed by arginase: arg (128304582).
(2) L-Ornithine <=> Putrescine. L-Ornithine <=> Putrescine + CO2 (R00670, EC 4.1.1.17). Catalysed by ornithine decarboxylase: 128298238, 128298465, 128304419, 128304588.

## Reaction sequence 58
(1) L-Glutamate <=> gamma-L-Glutamyl-L-cysteine. ATP + L-Glutamate + L-Cysteine <=> ADP + Orthophosphate + gamma-L-Glutamyl-L-cysteine (R00894, EC 6.3.2.2). Catalysed by glutamate---cysteine ligase catalytic subunit: Gclc (128299936); glutamate---cysteine ligase regulatory subunit: Gclm (128306893).

Name of this pathway: Metabolic pathways - Anopheles moucheti
KEGG pathway amou01100
